De Novo Triacylglycerol Biosynthesis TG(22:2(13Z,16Z)/20:3(5Z,8Z,11Z)/18:4(6Z,9Z,12Z,15Z)) (SMP0138174, PW139842)

Organism: Mus musculus
Category: Metabolite Pathway / Metabolic
Propagated by homology from PW025963

Description:
A triglyceride (TG, triacylglycerol, TAG, or triacylglyceride) is an ester derived from glycerol and three fatty acids. Triglycerides are the main constituents of body fat in humans and other animals, as well as vegetable fat. They are also present in the blood to enable the bidirectional transference of adipose fat and blood glucose from the liver, and are a major component of human skin oils. (Wikipedia) De novo biosynthesis of triglycerides is also known as the phosphatidic acid pathway, and it is mainly associated with the liver and adipose tissue. All membrane-localized enzymes are coloured dark green in the image. First, dihydroxyacetone phosphate (or glycerone phosphate) from glycolysis is used by the cytosolic enzyme glycerol-3-phosphate dehydrogenase [NAD(+)] to synthesize sn-glycerol 3-phosphate. Second, the mitochondrial outer membrane enzyme glycerol-3-phosphate acyltransferase esterifies an acyl-group to the sn-1 position of sn-glycerol 3-phosphate to form 1-acyl-sn-glycerol 3-phosphate (lysophosphatidic acid or LPA). The next three steps are localized to the endoplasmic reticulum membrane. The enzyme 1-acyl-sn-glycerol-3-phosphate acyltransferase converts LPA into phosphatidic acid (1,2-diacyl-sn-glycerol 3-phosphate) by esterifying an acyl-group to the sn-2 position of the glycerol backbone. Next, magnesium-dependent phosphatidate phosphatase catalyzes the conversion of phosphatidic acid into diacylglycerol. Last, the enzyme diacylglycerol O-acyltransferase synthesizes triacylglycerol from diacylglycerol and a fatty acyl-CoA.

Proteins:
Glycerol-3-phosphate dehydrogenase [NAD(+)], cytoplasmic (Gpd1, P13707); Glycerol-3-phosphate dehydrogenase [NAD(+)], cytoplasmic (Gpd1, Q5DTS5); Glycerol-3-phosphate acyltransferase; 1-acyl-sn-glycerol-3-phosphate acyltransferase

Genes in the diagram:
Gpam, Agpat1, Lpin1, Dgat1

Metabolites:
Coenzyme A; DG(22:2(13Z,16Z)/20:3(5Z,8Z,11Z)/0:0); Dihydroxyacetone phosphate; Docosadienoyl-CoA; Glycerol 3-phosphate; Hydrogen Ion; LysoPA(22:2(13Z,16Z)/0:0); Meadoyl-CoA; NAD; NADH; PA(22:2(13Z,16Z)/20:3(5Z,8Z,11Z)); Phosphate; Stearidonoyl-CoA; TG(22:2(13Z,16Z)/20:3(5Z,8Z,11Z)/18:4(6Z,9Z,12Z,15Z)); Water

Reactions among these elements:
1. Dihydroxyacetone phosphate + NADH => Glycerol 3-phosphate + NAD; catalysed by Glycerol-3-phosphate dehydrogenase [NAD(+)], cytoplasmic (Gpd1)
2. Docosadienoyl-CoA + Glycerol 3-phosphate => Coenzyme A + LysoPA(22:2(13Z,16Z)/0:0); catalysed by Glycerol-3-phosphate acyltransferase (Gpam)
3. LysoPA(22:2(13Z,16Z)/0:0) + Meadoyl-CoA => Coenzyme A + PA(22:2(13Z,16Z)/20:3(5Z,8Z,11Z)); catalysed by 1-Acyl-sn-glycerol-3-phosphate acyltransferase
4. PA(22:2(13Z,16Z)/20:3(5Z,8Z,11Z)) + Water => DG(22:2(13Z,16Z)/20:3(5Z,8Z,11Z)/0:0) + Phosphate; catalysed by Phosphatidate phosphatase
5. DG(22:2(13Z,16Z)/20:3(5Z,8Z,11Z)/0:0) + Stearidonoyl-CoA => TG(22:2(13Z,16Z)/20:3(5Z,8Z,11Z)/18:4(6Z,9Z,12Z,15Z)) + Coenzyme A; catalysed by Diacylglycerol O-acyltransferase

References:
PMID 3027100, PMID 3755721, PMID 3015943, PMID 1721057, PMID 16682971, PMID 16141072, PMID 9299423, PMID 14656967, PMID 15367102, PMID 11792863, PMID 11138012, PMID 9789033